MetaCyc:glutamate-glutamine shuttle in an organism or community that the file does not name
Subsystem of Model Exported from COBRA Toolbox (emilpaulitz/PCM), a genome-scale metabolic model of an organism or community that the file does not name. It holds 4 reactions and 4 genes.

reaction | equation | compartment | EC | gene rule | PMID
GlnS_h: Gln synthetase | Adenosine 5-triphosphate + Glutamate + Ammonia + 1.55063 prot_G01407 -> Adenosine 5-diphosphate + Orthophosphate + Glutamine + H+, proton | chloroplast | 6.3.1.2 | ATSus_1_5G35820 | -
R00021_EXP_1: L-glutamate:ferredoxin oxidoreductase (transaminating) | alpha-Ketoglutarate, 2-Oxoglutarate + Glutamine + 2 H+, proton + 2 Reduced ferredoxin + 0.30047 prot_G00594 -> 2 Glutamate + 2 Oxidized ferredoxin | chloroplast | 1.4.7.1 | ATSus_1_2G40180 | -
R00021_EXP_2: L-glutamate:ferredoxin oxidoreductase (transaminating) | alpha-Ketoglutarate, 2-Oxoglutarate + Glutamine + 2 H+, proton + 2 Reduced ferredoxin + 0.298901 prot_G01445 -> 2 Glutamate + 2 Oxidized ferredoxin | chloroplast | 1.4.7.1 | ATSus_1_5G13010 | -
R00021_EXP_3: L-glutamate:ferredoxin oxidoreductase (transaminating) | alpha-Ketoglutarate, 2-Oxoglutarate + Glutamine + 2 H+, proton + 2 Reduced ferredoxin + 0.409623 prot_G01247 -> 2 Glutamate + 2 Oxidized ferredoxin | chloroplast | 1.4.7.1 | ATSus_1_5G52260 | -

Genes: ATSus_1_5G35820, ATSus_1_2G40180, ATSus_1_5G13010, ATSus_1_5G52260